Pyruvate metabolism in Escherichia coli O83:H1 str. NRG 857C
Subsystem of KBase model GCF_000183345.1, a genome-scale metabolic model of Escherichia coli O83:H1 str. NRG 857C. It holds 14 reactions and 22 genes.
The model file names no subsystems; reactions are grouped by the subsystem or pathway that their identifiers have in BiGG, VMH, KEGG or MetaCyc, so a group may be only a fragment of its pathway.

1. (S)-lactaldehyde:NAD+ oxidoreductase, EC 1.2.1.-, 1.2.1.21, 1.2.1.22
   H2O + NAD + L-Lactaldehyde ⇌ NADH + 2 H+ + L-Lactate  (cytosol)
   Genes: NRG857_17850 or NRG857_07005

2. (S)-Lactate:ferricytochrome-c 2-oxidoreductase, EC 1.1.2.3
   2 Cytochrome c3+ + L-Lactate ⇌ Pyruvate + 2 H+ + 2 Cytochrome c2+  (cytosol)
   Genes: NRG857_17935

3. (R)-Lactate:ferricytochrome-c 2-oxidoreductase, EC 1.1.2.4
   2 Cytochrome c3+ + D-Lactate ⇌ Pyruvate + 2 H+ + 2 Cytochrome c2+  (cytosol)
   Genes: NRG857_10825 and NRG857_06940

4. ATP:pyruvate,water phosphotransferase, EC 2.7.9.2
   H2O + ATP + Pyruvate → Phosphate + AMP + Phosphoenolpyruvate + 3 H+  (cytosol)
   Genes: NRG857_08530

5. phosphate:oxaloacetate carboxy-lyase (adding phosphate;phosphoenolpyruvate-forming), EC 4.1.1.31
   Phosphate + Oxaloacetate + H+ ⇌ H2O + CO2 + Phosphoenolpyruvate  (cytosol)
   Genes: NRG857_19765

6. (R)-Lactate:NAD+ oxidoreductase, EC 1.1.1.28
   NAD + D-Lactate ⇌ NADH + Pyruvate + H+  (cytosol)
   Genes: NRG857_10825 and NRG857_06940

7. Acetyl-CoA:formate C-acetyltransferase, EC 2.3.1.54
   Acetyl-CoA + Formate ⇌ CoA + Pyruvate  (cytosol)
   Genes: (NRG857_19740 and NRG857_15485 and NRG857_04110 and NRG857_03690) or (NRG857_19745 and NRG857_04105 and NRG857_03695)

8. Acetyl phosphate phosphohydrolase, EC 3.6.1.7
   H2O + Acetylphosphate → Phosphate + Acetate + H+  (cytosol)
   Genes: NRG857_04405

9. (R)-S-Lactoylglutathione hydrolase, EC 3.1.2.6
   H2O + (R)-S-Lactoylglutathione → GSH + H+ + D-Lactate  (cytosol)
   Genes: NRG857_01055

10. (R)-S-Lactoylglutathione methylglyoxal-lyase (isomerizing), EC 4.4.1.5
   (R)-S-Lactoylglutathione ⇌ GSH + 2-Oxopropanal  (cytosol)
   Genes: NRG857_08275

11. acetyl-CoA:glyoxylate C-acetyltransferase (thioester-hydrolysing, carboxymethyl-forming), EC 2.3.3.9, 4.1.3.2
   H2O + Acetyl-CoA + Glyoxalate → CoA + H+ + L-Malate  (cytosol)
   Genes: NRG857_20010 or NRG857_14730

12. (S)-Malate:(acceptor) oxidoreductase, EC 1.1.5.4
   FAD + H+ + L-Malate ⇌ Oxaloacetate + FADH2  (cytosol)
   Genes: NRG857_11215

13. (S)-malate:NAD+ oxidoreductase (decarboxylating), EC 1.1.1.38, 1.1.1.39
   NAD + L-Malate → NADH + CO2 + Pyruvate  (cytosol)
   Genes: NRG857_07335

14. (S)-Malate:NADP+ oxidoreductase(oxaloacetate-decarboxylating), EC 1.1.1.40
   NADP + L-Malate → NADPH + CO2 + Pyruvate  (cytosol)
   Genes: NRG857_12290